One subsystem of AGORA2 Staphylococcus aureus subsp aureus CIG1770, a genome-scale metabolic model of Staphylococcus aureus subsp aureus CIG1770, version 2.01: 161 reactions and 23 genes.

reaction | equation | compartment | EC | gene rule | PMID
14-methyl-hexa-decanoyl-ACP[acyl-carrier-protein] transferase | 14-methyl-hexa-decanoyl-ACP + CoA ⇌ acyl carrier protein + fa12coa,Anteiso-C17:0 CoA Anteisoheptadecanoyl-CoA | cytosol | 2.3.1.180 | DH46_RS12750 | -
2-methylbutanoyl-CoA[acyl-carrier-protein] transferase | 2-methylbutanoyl-CoA(4-) + acyl carrier protein ⇌ 2-methylbutanoyl-ACP,2-methylbutyryl-ACP + CoA | cytosol | 2.3.1.180 | DH46_RS12750 | -
12-methyl-tetra-decanoyl-ACP[acyl-carrier-protein] transferase | 12-methyl-tetra-decanoyl-ACP + CoA ⇌ acyl carrier protein + fa4coa,Anteiso-C15:0 CoA Anteisopentadecanoyl-CoA | cytosol | 2.3.1.180 | DH46_RS12750 | -
2-methylpropionyl-CoA[acyl-carrier-protein] transferase | acyl carrier protein + isobutyryl-CoA(4-) ⇌ 2-methylpropionyl-ACP,isobutyryl-ACP + CoA | cytosol | 2.3.1.180 | DH46_RS12750 | -
14-methyl-pentadecanoyl-ACP[acyl-carrier-protein] transferase | 14-methyl-pentadecanoyl-ACP + CoA ⇌ acyl carrier protein + fa6coa,Iso-C16:0 CoA Isohexadecanoyl-CoA | cytosol | 2.3.1.180 | DH46_RS12750 | -
15-methyl-hexa-decanoyl-ACP[acyl-carrier-protein] transferase | 15-methyl-hexa-decanoyl-ACP + CoA ⇌ acyl carrier protein + fa11coa, Iso-C17:0 CoA Isoheptadecanoyl-CoA | cytosol | 2.3.1.180 | DH46_RS12750 | -
13-methyl-tetra-decanoyl-ACP[acyl-carrier-protein] transferase | 13-methyl-tetra-decanoyl-ACP + CoA ⇌ acyl carrier protein + fa3coa,Iso-C15:0 CoA Isopentadecanoyl-CoA | cytosol | 2.3.1.180 | DH46_RS12750 | -
12-methyl-tridecanoyl-ACP[acyl-carrier-protein] transferase | 12-methyl-tridecanoyl-ACP + CoA ⇌ acyl carrier protein + fa1coa,Iso-C14:0 CoA Isotetradecanoyl-CoA | cytosol | 2.3.1.180 | DH46_RS12750 | -
3-methylbutanoyl-CoA[acyl-carrier-protein] transferase | acyl carrier protein + Isovaleryl-CoA ⇌ 3-methylbutanoyl-ACP,isovaleryl-ACP + CoA | cytosol | 2.3.1.180 | DH46_RS12750 | -
hexadecanoyl-ACP[acyl-carrier-protein] transferase | CoA + Palmitoyl-ACP (n-C16:0ACP) ⇌ acyl carrier protein + Palmitoyl-CoA (n-C16:0CoA) | cytosol | 2.3.1.180 | DH46_RS12750 | -
stearyl-ACP[acyl-carrier-protein] transferase | CoA + Octadecanoyl-ACP (n-C18:0ACP) ⇌ acyl carrier protein + Stearoyl-CoA (n-C18:0CoA) | cytosol | 2.3.1.180 | DH46_RS12750 | -
tetradecanoyl-ACP[acyl-carrier-protein] transferase | CoA + Myristoyl-ACP (n-C14:0ACP) ⇌ acyl carrier protein + Tetradecanoyl-CoA (n-C14:0CoA) | cytosol | 2.3.1.180 | DH46_RS12750 | -
myristoyl-1-acylglycerol-3-phosphate O-acyltransferase | 1-tetradecanoyl-sn-glycerol 3-phosphate + Tetradecanoyl-CoA (n-C14:0CoA) → CoA + 1,2-ditetradecanoyl-sn-glycerol 3-phosphate | cytosol | 2.3.1.51 | DH46_RS15980 | -
CDP-diacylglycerol synthetase (n-C14:0) | CTP + H+ + 1,2-ditetradecanoyl-sn-glycerol 3-phosphate → CDP-1,2-ditetradecanoylglycerol + Diphosphate | cytosol | 2.7.7.41 | DH46_RS12935 | -
Phosphatidylglycerol synthase (n-C14:0) | CDP-1,2-ditetradecanoylglycerol + Glycerol 3-phosphate → CMP + H+ + Phosphatidylglycerophosphate (ditetradecanoyl, n-C14:0) | cytosol | 2.7.8.5 | DH46_RS13045 | -
stearoyl-1-acylglycerol-3-phosphate O-acyltransferase | 1-octadecanoyl-sn-glycerol 3-phosphate + Stearoyl-CoA (n-C18:0CoA) → CoA + 1,2-dioctadecanoyl-sn-glycerol 3-phosphate | cytosol | 2.3.1.51 | DH46_RS15980 | -
CDP-diacylglycerol synthetase (n-C18:0) | CTP + H+ + 1,2-dioctadecanoyl-sn-glycerol 3-phosphate → CDP-1,2-dioctadecanoylglycerol + Diphosphate | cytosol | 2.7.7.41 | DH46_RS12935 | -
Phosphatidylglycerol synthase (n-C18:0) | CDP-1,2-dioctadecanoylglycerol + Glycerol 3-phosphate → CMP + H+ + Phosphatidylglycerophosphate (dioctadecanoyl, n-C18:0) | cytosol | 2.7.8.5 | DH46_RS13045 | -
phosphatidylglycerol phosphate phosphatase (n-C18:0) | H2O + Phosphatidylglycerophosphate (dioctadecanoyl, n-C18:0) → Phosphatidylglycerol (dioctadecanoyl, n-C18:0) + phosphate | cytosol | 3.1.3.27 | - | -
stearoyl-cardiolipin synthase | 2 Phosphatidylglycerol (dioctadecanoyl, n-C18:0) ⇌ cardiolipin (tetraoctadecanoyl, n-C18:0) + Glycerol | cytosol | 2.7.8.- | DH46_RS13360 or DH46_RS18100 | -
myristoyl-cardiolipin synthase | 2 Phosphatidylglycerol (ditetradecanoyl, n-C14:0) ⇌ cardiolipin (tetratetradecanoyl, n-C14:0) + Glycerol | cytosol | 2.7.8.- | DH46_RS18100 or DH46_RS13360 | -
palmitoyl-cardiolipin synthase | 2 Phosphatidylglycerol (dihexadecanoyl, n-C16:0) ⇌ cardiolipin (tetrahexadecanoyl, n-C16:0) + Glycerol | cytosol | 2.7.8.- | DH46_RS13360 or DH46_RS18100 | -
anteisopentadecanoyl-cardiolipin synthase | 2 Phosphatidylglycerol (12-methyl-tetradecanoyl, anteiso-C15) ⇌ cardiolipin (12-methyl-tetradecanoyl, anteiso-C15) + Glycerol | cytosol | 2.7.8.- | DH46_RS13360 or DH46_RS18100 | -
anteisoheptadecanoyl-cardiolipin synthase | 2 Phosphatidylglycerol (14-methyl-hexadecanoyl, anteiso-C17) ⇌ cardiolipin (14-methyl-hexadecanoyl, anteiso-C17) + Glycerol | cytosol | 2.7.8.- | DH46_RS18100 or DH46_RS13360 | -
isotetradecanoyl-cardiolipin synthase | 2 Phosphatidylglycerol (12-methyltridecanoyl, iso-C14) ⇌ cardiolipin (12-methyl-tridecanoyl, iso-C14) + Glycerol | cytosol | 2.7.8.- | DH46_RS13360 or DH46_RS18100 | -
isopentadecanoyl-cardiolipin synthase | 2 Phosphatidylglycerol (13-methyltetradecanoyl, iso-C15) ⇌ cardiolipin (13-methyl-tetradecanoyl, iso-C15) + Glycerol | cytosol | 2.7.8.- | DH46_RS13360 or DH46_RS18100 | -
isohexadecanoyl-cardiolipin synthase | 2 Phosphatidylglycerol (14-methylpentadecanoyl, iso-C16) ⇌ cardiolipin (14-methyl-pentadecanoyl, iso-C16) + Glycerol | cytosol | 2.7.8.- | DH46_RS13360 or DH46_RS18100 | -
isoheptadecanoyl-cardiolipin synthase | 2 Phosphatidylglycerol (15-methyl-hexadecanoyl, iso-C17) ⇌ cardiolipin (15-methyl-hexadecanoyl, iso-C17) + Glycerol | cytosol | 2.7.8.- | DH46_RS18100 or DH46_RS13360 | -
Glycerol Kinase | ATP + Glycerol → ADP + Glycerol 3-phosphate + H+ | cytosol | 2.7.1.30 | DH46_RS13125 | -
glycerol-3-phosphate acyltransferase (C12:0) | Dodecanoyl-ACP (n-C12:0ACP) + Glycerol 3-phosphate → 1-acyl-sn-glycerol 3-phosphate(2-) + acyl carrier protein | cytosol | 2.3.1.15 | DH46_RS13540 and DH46_RS12745 | -
1-tetradecanoyl-sn-glycerol 3-phosphate O-acyltransferase (n-C12:0) | 1-acyl-sn-glycerol 3-phosphate(2-) + Dodecanoyl-ACP (n-C12:0ACP) → acyl carrier protein + 1,2-didodecanoyl-sn-glycerol 3-phosphate | cytosol | 2.3.1.51 | DH46_RS15980 | -
CDP-diacylglycerol synthetase (n-C12:0) | CTP + H+ + 1,2-didodecanoyl-sn-glycerol 3-phosphate → CDP-1,2-didodecanoylglycerol + Diphosphate | cytosol | 2.7.7.41 | DH46_RS12935 | -
Phosphatidylglycerol synthase (n-C12:0) | CDP-1,2-didodecanoylglycerol + Glycerol 3-phosphate → CMP + H+ + Phosphatidylglycerophosphate (didodecanoyl, n-C12:0) | cytosol | 2.7.8.5 | DH46_RS13045 | -
Lysophospholipase L1 (2-acylglycerophosphotidate, n-C12:0) | 1-acyl-sn-glycerol 3-phosphate(2-) + H2O → laurate + Glycerol 3-phosphate + H+ | cytosol | 3.1.1.5 | DH46_RS15745 or DH46_RS13135 | -
glycerol-3-phosphate acyltransferase (C14:0) | Glycerol 3-phosphate + Myristoyl-ACP (n-C14:0ACP) → 1-tetradecanoyl-sn-glycerol 3-phosphate + acyl carrier protein | cytosol | 2.3.1.15 | DH46_RS12745 and DH46_RS13540 | -
1-tetradecanoyl-sn-glycerol 3-phosphate O-acyltransferase (n-C14:0) | 1-tetradecanoyl-sn-glycerol 3-phosphate + Myristoyl-ACP (n-C14:0ACP) → acyl carrier protein + 1,2-ditetradecanoyl-sn-glycerol 3-phosphate | cytosol | 2.3.1.51 | DH46_RS15980 | -
Lysophospholipase L1 (2-acylglycerophosphotidate, n-C14:0) | 1-tetradecanoyl-sn-glycerol 3-phosphate + H2O → Glycerol 3-phosphate + H+ + tetradecanoate (n-C14:0) | cytosol | 3.1.1.5 | DH46_RS13135 or DH46_RS15745 | -
glycerol-3-phosphate acyltransferase (C14:1) | Glycerol 3-phosphate + cis-tetradec-7-enoyl-[acyl-carrier protein] (n-C14:1) → 1-tetradec-7-enoyl-sn-glycerol 3-phosphate + acyl carrier protein | cytosol | 2.3.1.15 | DH46_RS13540 and DH46_RS12745 | -
1-tetradec-7-enoyl-sn-glycerol 3-phosphate O-acyltransferase (n-C14:1) | 1-tetradec-7-enoyl-sn-glycerol 3-phosphate + cis-tetradec-7-enoyl-[acyl-carrier protein] (n-C14:1) → acyl carrier protein + 1,2-ditetradec-7-enoyl-sn-glycerol 3-phosphate | cytosol | 2.3.1.51 | DH46_RS15980 | -
CDP-diacylglycerol synthetase (n-C14:1) | CTP + H+ + 1,2-ditetradec-7-enoyl-sn-glycerol 3-phosphate → CDP-1,2-ditetradec-7-enoylglycerol + Diphosphate | cytosol | 2.7.7.41 | DH46_RS12935 | -
Phosphatidylglycerol synthase (n-C14:1) | CDP-1,2-ditetradec-7-enoylglycerol + Glycerol 3-phosphate → CMP + H+ + Phosphatidylglycerophosphate (ditetradec-7-enoyl, n-C14:1) | cytosol | 2.7.8.5 | DH46_RS13045 | -
Lysophospholipase L1 (2-acylglycerophosphotidate, n-C14:1) | 1-tetradec-7-enoyl-sn-glycerol 3-phosphate + H2O → Glycerol 3-phosphate + H+ + tetradecenoate (n-C14:1) | cytosol | 3.1.1.5 | DH46_RS15745 or DH46_RS13135 | -
glycerol-3-phosphate acyltransferase (C16:0) | Glycerol 3-phosphate + Palmitoyl-ACP (n-C16:0ACP) → 1-hexadecanoyl-sn-glycerol 3-phosphate + acyl carrier protein | cytosol | 2.3.1.15 | DH46_RS13540 and DH46_RS12745 | -
palmitoyl-1-acylglycerol-3-phosphate O-acyltransferase | 1-hexadecanoyl-sn-glycerol 3-phosphate + Palmitoyl-CoA (n-C16:0CoA) → CoA + 1,2-dihexadecanoyl-sn-glycerol 3-phosphate | cytosol | 2.3.1.51 | DH46_RS15980 | -
CDP-diacylglycerol synthetase (n-C16:0) | CTP + H+ + 1,2-dihexadecanoyl-sn-glycerol 3-phosphate → CDP-1,2-dihexadecanoylglycerol + Diphosphate | cytosol | 2.7.7.41 | DH46_RS12935 | -
Phosphatidylglycerol synthase (n-C16:0) | CDP-1,2-dihexadecanoylglycerol + Glycerol 3-phosphate → CMP + H+ + Phosphatidylglycerophosphate (dihexadecanoyl, n-C16:0) | cytosol | 2.7.8.5 | DH46_RS13045 | -
1-hexadecanoyl-sn-glycerol 3-phosphate O-acyltransferase (n-C16:0) | 1-hexadecanoyl-sn-glycerol 3-phosphate + Palmitoyl-ACP (n-C16:0ACP) → acyl carrier protein + 1,2-dihexadecanoyl-sn-glycerol 3-phosphate | cytosol | 2.3.1.51 | DH46_RS15980 | -
Lysophospholipase L1 (2-acylglycerophosphotidate, n-C16:0) | 1-hexadecanoyl-sn-glycerol 3-phosphate + H2O → Glycerol 3-phosphate + H+ + Hexadecanoate (n-C16:0) | cytosol | 3.1.1.5 | DH46_RS15745 or DH46_RS13135 | -
glycerol-3-phosphate acyltransferase (C16:1) | Glycerol 3-phosphate + cis-hexadec-9-enoyl-[acyl-carrier protein] (n-C16:1) → 1-hexadec-9-enoyl-sn-glycerol 3-phosphate + acyl carrier protein | cytosol | 2.3.1.15 | DH46_RS13540 and DH46_RS12745 | -
1-hexadec-7-enoyl-sn-glycerol 3-phosphate O-acyltransferase (n-C16:1) | 1-hexadec-9-enoyl-sn-glycerol 3-phosphate + cis-hexadec-9-enoyl-[acyl-carrier protein] (n-C16:1) → acyl carrier protein + 1,2-dihexadec-9-enoyl-sn-glycerol 3-phosphate | cytosol | 2.3.1.51 | DH46_RS15980 | -
CDP-diacylglycerol synthetase (n-C16:1) | CTP + H+ + 1,2-dihexadec-9-enoyl-sn-glycerol 3-phosphate → CDP-1,2-dihexadec-9-enoylglycerol + Diphosphate | cytosol | 2.7.7.41 | DH46_RS12935 | -
Phosphatidylglycerol synthase (n-C16:1) | CDP-1,2-dihexadec-9-enoylglycerol + Glycerol 3-phosphate → CMP + H+ + Phosphatidylglycerophosphate (dihexadec-9-enoyl, n-C16:1) | cytosol | 2.7.8.5 | DH46_RS13045 | -
Lysophospholipase L1 (2-acylglycerophosphotidate, n-C16:1) | 1-hexadec-9-enoyl-sn-glycerol 3-phosphate + H2O → Glycerol 3-phosphate + H+ + Hexadecenoate (n-C16:1) | cytosol | 3.1.1.5 | DH46_RS15745 or DH46_RS13135 | -
glycerol-3-phosphate acyltransferase (C18:0) | Glycerol 3-phosphate + Octadecanoyl-ACP (n-C18:0ACP) → 1-octadecanoyl-sn-glycerol 3-phosphate + acyl carrier protein | cytosol | 2.3.1.15 | DH46_RS13540 and DH46_RS12745 | -
1-octadecanoyl-sn-glycerol 3-phosphate O-acyltransferase (n-C18:0) | 1-octadecanoyl-sn-glycerol 3-phosphate + Octadecanoyl-ACP (n-C18:0ACP) → acyl carrier protein + 1,2-dioctadecanoyl-sn-glycerol 3-phosphate | cytosol | 2.3.1.51 | DH46_RS15980 | -
Phosphatidate phosphatase (n-C18:0) | H2O + 1,2-dioctadecanoyl-sn-glycerol 3-phosphate → 1,2-Diacyl-sn-glycerol (dioctadecanoyl, n-C18:0) + phosphate | cytosol | 3.1.3.4 | - | -
diacylglycerol kinase (n-C18:0) | 1,2-Diacyl-sn-glycerol (dioctadecanoyl, n-C18:0) + ATP → ADP + H+ + 1,2-dioctadecanoyl-sn-glycerol 3-phosphate | cytosol | 2.7.1.107 | DH46_RS0103395 | -
Lysophospholipase L1 (2-acylglycerophosphotidate, n-C18:0) | 1-octadecanoyl-sn-glycerol 3-phosphate + H2O → Glycerol 3-phosphate + H+ + octadecanoate (n-C18:0) | cytosol | 3.1.1.5 | DH46_RS15745 or DH46_RS13135 | -
glycerol-3-phosphate acyltransferase (C18:1) | Glycerol 3-phosphate + cis-octadec-11-enoyl-[acyl-carrier protein] (n-C18:1) → 1-octadec-11-enoyl-sn-glycerol 3-phosphate + acyl carrier protein | cytosol | 2.3.1.15 | DH46_RS12745 and DH46_RS13540 | -
1-octadec-7-enoyl-sn-glycerol 3-phosphate O-acyltransferase (n-C18:1) | 1-octadec-11-enoyl-sn-glycerol 3-phosphate + cis-octadec-11-enoyl-[acyl-carrier protein] (n-C18:1) → acyl carrier protein + 1,2-dioctadec-11-enoyl-sn-glycerol 3-phosphate | cytosol | 2.3.1.51 | DH46_RS15980 | -
CDP-diacylglycerol synthetase (n-C18:1) | CTP + H+ + 1,2-dioctadec-11-enoyl-sn-glycerol 3-phosphate → CDP-1,2-dioctadec-11-enoylglycerol + Diphosphate | cytosol | 2.7.7.41 | DH46_RS12935 | -
Phosphatidylglycerol synthase (n-C18:1) | CDP-1,2-dioctadec-11-enoylglycerol + Glycerol 3-phosphate → CMP + H+ + Phosphatidylglycerophosphate (dioctadec-11-enoyl, n-C18:1) | cytosol | 2.7.8.5 | DH46_RS13045 | -
Lysophospholipase L1 (2-acylglycerophosphotidate, n-C18:1) | 1-octadec-11-enoyl-sn-glycerol 3-phosphate + H2O → Glycerol 3-phosphate + H+ + octadecenoate (n-C18:1) | cytosol | 3.1.1.5 | DH46_RS13135 or DH46_RS15745 | -
anteisopentadecanoyl-glycerol-3-phosphate O-acyltransferase | fa4coa,Anteiso-C15:0 CoA Anteisopentadecanoyl-CoA + Glycerol 3-phosphate + H+ → 1-anteisopentadecanoyl-sn-glycerol 3-phosphate (12-methyl-tetradecanoyl, anteiso-C15) + CoA | cytosol | 2.3.1.15 | DH46_RS12745 and DH46_RS13540 | -
anteisopentadecanoyl-1-acylglycerol-3-phosphate O-acyltransferase | 1-anteisopentadecanoyl-sn-glycerol 3-phosphate (12-methyl-tetradecanoyl, anteiso-C15) + fa4coa,Anteiso-C15:0 CoA Anteisopentadecanoyl-CoA → CoA + H+ + 1,2-dianteisopentadecanoyl-sn-glycerol 3-phosphate (12-methyl-tetradecanoyl, anteiso-C15) | cytosol | 2.3.1.51 | DH46_RS15980 | -
anteisopentadecanoyl-phosphatidate cytidylyltransferase | CTP + H+ + 1,2-dianteisopentadecanoyl-sn-glycerol 3-phosphate (12-methyl-tetradecanoyl, anteiso-C15) → CDP-1,2-dianteisopentadecanoylglycerol (12-methyl-tetradecanoyl, anteiso-C15) + Diphosphate | cytosol | 2.7.7.41 | DH46_RS12935 | -
anteisopentadecanoyl-CDPdiacylglycerolsn-glycerol-3-phosphate 3-phosphatidyltransferase | CDP-1,2-dianteisopentadecanoylglycerol (12-methyl-tetradecanoyl, anteiso-C15) + Glycerol 3-phosphate → CMP + H+ + Phosphatidylglycerophosphate (12-methyl-tetradecanoyl, anteiso-C15) | cytosol | 2.7.8.5 | DH46_RS13045 | -
anteisoheptadecanoyl-glycerol-3-phosphate O-acyltransferase | fa12coa,Anteiso-C17:0 CoA Anteisoheptadecanoyl-CoA + Glycerol 3-phosphate → 1-anteisoheptadecanoyl-sn-glycerol 3-phosphate (14-methyl-hexadecanoyl, anteiso-C17) + CoA | cytosol | 2.3.1.15 | DH46_RS12745 and DH46_RS13540 | -
anteisoheptadecanoyl-1-acylglycerol-3-phosphate O-acyltransferase | 1-anteisoheptadecanoyl-sn-glycerol 3-phosphate (14-methyl-hexadecanoyl, anteiso-C17) + fa12coa,Anteiso-C17:0 CoA Anteisoheptadecanoyl-CoA → CoA + 1,2-dianteisoheptadecanoyl-sn-glycerol 3-phosphate (14-methyl-hexadecanoyl, anteiso-C17) | cytosol | 2.3.1.51 | DH46_RS15980 | -
anteisoheptadecanoyl-phosphatidate cytidylyltransferase | CTP + H+ + 1,2-dianteisoheptadecanoyl-sn-glycerol 3-phosphate (14-methyl-hexadecanoyl, anteiso-C17) → CDP-1,2-dianteisoheptadecanoylglycerol (14-methyl-hexadecanoyl, anteiso-C17) + Diphosphate | cytosol | 2.7.7.41 | DH46_RS12935 | -
anteisoheptadecanoyl-CDPdiacylglycerolsn-glycerol-3-phosphate 3-phosphatidyltransferase | CDP-1,2-dianteisoheptadecanoylglycerol (14-methyl-hexadecanoyl, anteiso-C17) + Glycerol 3-phosphate → CMP + H+ + Phosphatidylglycerophosphate (14-methyl-hexadecanoyl, anteiso-C17) | cytosol | 2.7.8.5 | DH46_RS13045 | -
anteisoheptadecanoyl-Phosphatidylglycerophosphate phosphohydrolase | H2O + Phosphatidylglycerophosphate (14-methyl-hexadecanoyl, anteiso-C17) → Phosphatidylglycerol (14-methyl-hexadecanoyl, anteiso-C17) + phosphate | cytosol | 3.1.3.27 | - | -
anteisoheptadecanoyl-CDPdiacylglycerol-serine O-phosphatidyltransferase | CDP-1,2-dianteisoheptadecanoylglycerol (14-methyl-hexadecanoyl, anteiso-C17) + L-serine → CMP + H+ + Phosphatidylserine (14-methyl-hexadecanoyl, anteiso-C17) | cytosol | 2.7.8.8 | - | -
anteisoheptadecanoyl-phosphatidylserine decarboxylase | H+ + Phosphatidylserine (14-methyl-hexadecanoyl, anteiso-C17) → CO2 + Phosphatidylethanolamine (14-methyl-hexadecanoyl, anteiso-C17) | cytosol | 4.1.1.65 | - | -
anteisoheptadecanoyl-phosphatidic acid phosphatase | H2O + 1,2-dianteisoheptadecanoyl-sn-glycerol 3-phosphate (14-methyl-hexadecanoyl, anteiso-C17) → 1,2-Dianteisoheptadecanoyl-sn-glycerol + phosphate | cytosol | 3.1.3.4 | - | -
anteisoheptadecanoyl-UDP-glucosyltransferase (monoglucosyl) | 1,2-Dianteisoheptadecanoyl-sn-glycerol + UDPglucose ⇌ H+ + Monoglucosyl-1,2 dianteisoheptadecanoylglycerol + UDP | cytosol | - | DH46_RS11630 | -
anteisoheptadecanoyl-UDP-glucosyltransferase (diglucosyl) | Monoglucosyl-1,2 dianteisoheptadecanoylglycerol + UDPglucose ⇌ Diglucosyl-1,2 dianteisoheptadecanoylglycerol + H+ + UDP | cytosol | - | DH46_RS11630 | -
anteisoheptadecanoyl-Diacylglycerol kinase | 1,2-Dianteisoheptadecanoyl-sn-glycerol + ATP → ADP + H+ + 1,2-dianteisoheptadecanoyl-sn-glycerol 3-phosphate (14-methyl-hexadecanoyl, anteiso-C17) | cytosol | 2.7.1.107 | DH46_RS0103395 | -
isotetradecanoyl-glycerol-3-phosphate O-acyltransferase | Glycerol 3-phosphate + H+ + fa1coa,Iso-C14:0 CoA Isotetradecanoyl-CoA → 1-isotetradecanoyl-sn-glycerol 3-phosphate (12-methyl-tridecanoyl, iso-C14) + CoA | cytosol | 2.3.1.15 | DH46_RS13540 and DH46_RS12745 | -
isotetradecanoyl-1-acylglycerol-3-phosphate O-acyltransferase | 1-isotetradecanoyl-sn-glycerol 3-phosphate (12-methyl-tridecanoyl, iso-C14) + fa1coa,Iso-C14:0 CoA Isotetradecanoyl-CoA → CoA + H+ + 1,2-diisotetradecanoyl-sn-glycerol 3-phosphate (12-methyl-tridecanoyl, iso-C14) | cytosol | 2.3.1.51 | DH46_RS15980 | -
isotetradecanoyl-phosphatidate cytidylyltransferase | CTP + H+ + 1,2-diisotetradecanoyl-sn-glycerol 3-phosphate (12-methyl-tridecanoyl, iso-C14) → CDP-1,2-diisotetradecanoylglycerol (12-methyl-tridecanoyl, iso-C14) + Diphosphate | cytosol | 2.7.7.41 | DH46_RS12935 | -
isotetradecanoyl-CDPdiacylglycerolsn-glycerol-3-phosphate 3-phosphatidyltransferase | CDP-1,2-diisotetradecanoylglycerol (12-methyl-tridecanoyl, iso-C14) + Glycerol 3-phosphate → CMP + H+ + Phosphatidylglycerophosphate (12-methyltridecanoyl, iso-C14) | cytosol | 2.7.8.5 | DH46_RS13045 | -
isopentadecanoyl-glycerol-3-phosphate O-acyltransferase | Glycerol 3-phosphate + H+ + fa3coa,Iso-C15:0 CoA Isopentadecanoyl-CoA → 1-isopentadecanoyl-sn-glycerol 3-phosphate (13-methyl-tetradecanoyl, iso-C15) + CoA | cytosol | 2.3.1.15 | DH46_RS12745 and DH46_RS13540 | -
isopentadecanoyl-1-acylglycerol-3-phosphate O-acyltransferase | 1-isopentadecanoyl-sn-glycerol 3-phosphate (13-methyl-tetradecanoyl, iso-C15) + fa3coa,Iso-C15:0 CoA Isopentadecanoyl-CoA → CoA + H+ + 1,2-diisopentadecanoyl-sn-glycerol 3-phosphate (13-methyl-tetradecanoyl, iso-C15) | cytosol | 2.3.1.51 | DH46_RS15980 | -
isopentadecanoyl-phosphatidate cytidylyltransferase | CTP + H+ + 1,2-diisopentadecanoyl-sn-glycerol 3-phosphate (13-methyl-tetradecanoyl, iso-C15) → CDP-1,2-diisopentadecanoylglycerol (13-methyl-tetradecanoyl, iso-C15) + Diphosphate | cytosol | 2.7.7.41 | DH46_RS12935 | -
isopentadecanoyl-CDPdiacylglycerolsn-glycerol-3-phosphate 3-phosphatidyltransferase | CDP-1,2-diisopentadecanoylglycerol (13-methyl-tetradecanoyl, iso-C15) + Glycerol 3-phosphate → CMP + H+ + Phosphatidylglycerophosphate (13-methyltetradecanoyl, iso-C15) | cytosol | 2.7.8.5 | DH46_RS13045 | -
isohexadecanoyl-glycerol-3-phosphate O-acyltransferase | Glycerol 3-phosphate + H+ + fa6coa,Iso-C16:0 CoA Isohexadecanoyl-CoA → 1-isohexadecanoyl-sn-glycerol 3-phosphate (14-methyl-pentadecanoyl, iso-C16) + CoA | cytosol | 2.3.1.15 | DH46_RS13540 and DH46_RS12745 | -
isohexadecanoyl-1-acylglycerol-3-phosphate O-acyltransferase | 1-isohexadecanoyl-sn-glycerol 3-phosphate (14-methyl-pentadecanoyl, iso-C16) + fa6coa,Iso-C16:0 CoA Isohexadecanoyl-CoA → CoA + H+ + 1,2-diisohexadecanoyl-sn-glycerol 3-phosphate (14-methyl-pentadecanoyl, iso-C16) | cytosol | 2.3.1.51 | DH46_RS15980 | -
isohexadecanoyl-phosphatidate cytidylyltransferase | CTP + H+ + 1,2-diisohexadecanoyl-sn-glycerol 3-phosphate (14-methyl-pentadecanoyl, iso-C16) → CDP-1,2-diisohexadecanoylglycerol (14-methyl-pentadecanoyl, iso-C16) + Diphosphate | cytosol | 2.7.7.41 | DH46_RS12935 | -
isohexadecanoyl-CDPdiacylglycerolsn-glycerol-3-phosphate 3-phosphatidyltransferase | CDP-1,2-diisohexadecanoylglycerol (14-methyl-pentadecanoyl, iso-C16) + Glycerol 3-phosphate → CMP + H+ + Phosphatidylglycerophosphate (14-methylpentadecanoyl, iso-C16) | cytosol | 2.7.8.5 | DH46_RS13045 | -
isoheptadecanoyl-glycerol-3-phosphate O-acyltransferase | Glycerol 3-phosphate + fa11coa, Iso-C17:0 CoA Isoheptadecanoyl-CoA → 1-isoheptadecanoyl-sn-glycerol 3-phosphate (15-methyl-hexadecanoyl, iso-C17) + CoA | cytosol | 2.3.1.15 | DH46_RS12745 and DH46_RS13540 | -
isoheptadecanoyl-1-acylglycerol-3-phosphate O-acyltransferase | 1-isoheptadecanoyl-sn-glycerol 3-phosphate (15-methyl-hexadecanoyl, iso-C17) + fa11coa, Iso-C17:0 CoA Isoheptadecanoyl-CoA → CoA + 1,2-diisoheptadecanoyl-sn-glycerol 3-phosphate (15-methyl-hexadecanoyl, iso-C17) | cytosol | 2.3.1.51 | DH46_RS15980 | -
isoheptadecanoyl-phosphatidate cytidylyltransferase | CTP + H+ + 1,2-diisoheptadecanoyl-sn-glycerol 3-phosphate (15-methyl-hexadecanoyl, iso-C17) → CDP-1,2-diisoheptadecanoylglycerol (15-methyl-hexadecanoyl, iso-C17) + Diphosphate | cytosol | 2.7.7.41 | DH46_RS12935 | -
isoheptadecanoyl-CDPdiacylglycerolsn-glycerol-3-phosphate 3-phosphatidyltransferase | CDP-1,2-diisoheptadecanoylglycerol (15-methyl-hexadecanoyl, iso-C17) + Glycerol 3-phosphate → CMP + H+ + Phosphatidylglycerophosphate (15-methyl-hexadecanoyl, iso-C17) | cytosol | 2.7.8.5 | DH46_RS13045 | -
isoheptadecanoyl-Phosphatidylglycerophosphate phosphohydrolase | H2O + Phosphatidylglycerophosphate (15-methyl-hexadecanoyl, iso-C17) → Phosphatidylglycerol (15-methyl-hexadecanoyl, iso-C17) + phosphate | cytosol | 3.1.3.27 | - | -
isoheptadecanoyl-CDPdiacylglycerol-serine O-phosphatidyltransferase | CDP-1,2-diisoheptadecanoylglycerol (15-methyl-hexadecanoyl, iso-C17) + L-serine → CMP + H+ + Phosphatidylserine (15-methyl-hexadecanoyl, iso-C17) | cytosol | 2.7.8.8 | - | -
isoheptadecanoyl-phosphatidylserine decarboxylase | H+ + Phosphatidylserine (15-methyl-hexadecanoyl, iso-C17) → CO2 + Phosphatidylethanolamine (15-methyl-hexadecanoyl, iso-C17) | cytosol | 4.1.1.65 | - | -
isoheptadecanoyl-phosphatidic acid phosphatase | H2O + 1,2-diisoheptadecanoyl-sn-glycerol 3-phosphate (15-methyl-hexadecanoyl, iso-C17) → 1,2-Diisoheptadecanoyl-sn-glycerol + phosphate | cytosol | 3.1.3.4 | - | -
isoheptadecanoyl-Diacylglycerol kinase | 1,2-Diisoheptadecanoyl-sn-glycerol + ATP → ADP + H+ + 1,2-diisoheptadecanoyl-sn-glycerol 3-phosphate (15-methyl-hexadecanoyl, iso-C17) | cytosol | 2.7.1.107 | DH46_RS0103395 | -
glycerol-3-phosphate cytidylyltransferase | CTP + Glycerol 3-phosphate + H+ → CDPglycerol + Diphosphate | cytosol | 2.7.7.39 | DH46_RS10020 | -
Glycerol-3-Phosphate Dehydrogenase (NAD) | Glycerol 3-phosphate + NAD+ ⇌ Dihydroxyacetone phosphate + H+ + NADH | cytosol | 1.1.1.94 | DH46_RS14200 | -
Alkaline Phosphatase | Dihydroxyacetone phosphate + H2O → glycerone + phosphate | cytosol | 3.1.3.1 | DH46_RS06285 | -
glycerol-3-phosphate dehydrogenase (NADP) | Glycerol 3-phosphate + NADP+ → Dihydroxyacetone phosphate + H+ + NADPH | cytosol | 1.1.1.94 | DH46_RS14200 | -
glycerol-3-phosphate dehydrogenase (ubiquinone-8) | Glycerol 3-phosphate + Ubiquinone-8 → Dihydroxyacetone phosphate + Ubiquinol-8 | cytosol | 1.1.99.5 | DH46_RS13130 | -
glycerol-3-phosphate dehydrogenase (menaquinone-8) | Glycerol 3-phosphate + Menaquinone 8 → Dihydroxyacetone phosphate + Menaquinol 8 | cytosol | 1.1.99.5 | DH46_RS13130 | -
glycerol-3-phosphate dehydrogenase (demethylmenaquinone-8) | 2-Demethylmenaquinone 8 + Glycerol 3-phosphate → 2-Demethylmenaquinol 8 + Dihydroxyacetone phosphate | cytosol | 1.1.99.5 | DH46_RS13130 | -
glycerol 3 phosphate dehydrogenase FAD irreversible | FAD + Glycerol 3-phosphate → Dihydroxyacetone phosphate + FADH2 | cytosol | - | DH46_RS13130 | -
Phosphatidylserine syntase (n-C18:0) | CDP-1,2-dioctadecanoylglycerol + L-serine → CMP + H+ + phosphatidylserine (dioctadecanoyl, n-C18:0) | cytosol | 2.7.8.8 | - | -
Phosphatidylserine decarboxylase (n-C18:0) | H+ + phosphatidylserine (dioctadecanoyl, n-C18:0) → CO2 + phosphatidylethanolamine (dioctadecanoyl, n-C18:0) | cytosol | 4.1.1.65 | - | -
anteisopentadecanoyl-UDP-glucosyltransferase (monoglucosyl) | 1,2-Dianteisopentadecanoyl-sn-glycerol + UDPglucose ⇌ H+ + Monoglucosyl-1,2 dianteisopentadecanoylglycerol + UDP | cytosol | - | DH46_RS11630 | -
anteisopentadecanoyl-UDP-glucosyltransferase (diglucosyl) | Monoglucosyl-1,2 dianteisopentadecanoylglycerol + UDPglucose ⇌ Diglucosyl-1,2 dianteisopentadecanoylglycerol + H+ + UDP | cytosol | - | DH46_RS11630 | -
apolipoprotein N acyl transferase | Acetyl-CoA + H2O + 2,3,4,5-Tetrahydrodipicolinate ⇌ N Acetyl L 2 amino 6 oxopimelate + CoA | cytosol | 2.3.1.- | 931449.3.1542.peg | -
6-carboxyhexanoate-CoA ligase | ATP + CoA + Pimelate → AMP + Pimeloyl-CoA + Diphosphate | cytosol | 6.2.1.14 | - | -
diacylglycerol kinase (n-C12:0) | 1,2-Diacyl-sn-glycerol (didodecanoyl, n-C12:0) + ATP → ADP + H+ + 1,2-didodecanoyl-sn-glycerol 3-phosphate | cytosol | 2.7.1.107 | DH46_RS0103395 | -
diacylglycerol kinase (n-C14:0) | 1,2-Diacyl-sn-glycerol (ditetradecanoyl, n-C14:0) + ATP → ADP + H+ + 1,2-ditetradecanoyl-sn-glycerol 3-phosphate | cytosol | 2.7.1.107 | DH46_RS0103395 | -
diacylglycerol kinase (n-C14:1) | 1,2-Diacyl-sn-glycerol (ditetradec-7-enoyl, n-C14:1) + ATP → ADP + H+ + 1,2-ditetradec-7-enoyl-sn-glycerol 3-phosphate | cytosol | 2.7.1.107 | DH46_RS0103395 | -
diacylglycerol kinase (n-C16:0) | 1,2-Diacyl-sn-glycerol (dihexadecanoyl, n-C16:0) + ATP → ADP + H+ + 1,2-dihexadecanoyl-sn-glycerol 3-phosphate | cytosol | 2.7.1.107 | DH46_RS0103395 | -
diacylglycerol kinase (n-C16:1) | 1,2-Diacyl-sn-glycerol (dihexadec-9-enoyl, n-C16:1) + ATP → ADP + H+ + 1,2-dihexadec-9-enoyl-sn-glycerol 3-phosphate | cytosol | 2.7.1.107 | DH46_RS0103395 | -
diacylglycerol kinase (n-C18:1) | 1,2-Diacyl-sn-glycerol (dioctadec-11-enoyl, n-C18:1) + ATP → ADP + H+ + 1,2-dioctadec-11-enoyl-sn-glycerol 3-phosphate | cytosol | 2.7.1.107 | DH46_RS0103395 | -
Glycerophosphodiester Phosphodiesterase (Glycerophosphocholine) | sn-Glycero-3-phosphocholine + H2O → Choline + Glycerol 3-phosphate + H+ | cytosol | 3.1.4.2, 3.1.4.46 | (DH46_RS07390 or DH46_RS12180) or (DH46_RS11340 or DH46_RS07770 or DH46_RS16015) | -
anteisopentadecanoyl-Diacylglycerol kinase | 1,2-Dianteisopentadecanoyl-sn-glycerol + ATP → ADP + H+ + 1,2-dianteisopentadecanoyl-sn-glycerol 3-phosphate (12-methyl-tetradecanoyl, anteiso-C15) | cytosol | 2.7.1.107 | DH46_RS0103395 | -
isohexadecanoyl-Diacylglycerol kinase | 1,2-Diisohexadecanoyl-sn-glycerol + ATP → ADP + H+ + 1,2-diisohexadecanoyl-sn-glycerol 3-phosphate (14-methyl-pentadecanoyl, iso-C16) | cytosol | 2.7.1.107 | DH46_RS0103395 | -
isopentadecanoyl-Diacylglycerol kinase | 1,2-Diisopentadecanoyl-sn-glycerol + ATP → ADP + H+ + 1,2-diisopentadecanoyl-sn-glycerol 3-phosphate (13-methyl-tetradecanoyl, iso-C15) | cytosol | 2.7.1.107 | DH46_RS0103395 | -
isotetradecanoyl-Diacylglycerol kinase | 1,2-Diisotetradecanoyl-sn-glycerol + ATP → ADP + H+ + 1,2-diisotetradecanoyl-sn-glycerol 3-phosphate (12-methyl-tridecanoyl, iso-C14) | cytosol | 2.7.1.107 | DH46_RS0103395 | -
Lysophospholipase L1 (2-acylglycerophosphoethanolamine, n-C12:0) | 1-Acyl-sn-glycero-3-phosphoethanolamine (n-C12:0) + H2O → laurate + sn-Glycero-3-phosphoethanolamine + H+ | cytosol | 3.1.1.5 | DH46_RS15745 or DH46_RS13135 | -
Glycerophosphodiester phosphodiesterase (Glycerophosphoethanolamine) | sn-Glycero-3-phosphoethanolamine + H2O → Ethanolamine + Glycerol 3-phosphate + H+ | cytosol | 3.1.4.46 | (DH46_RS07390 or DH46_RS12180) or (DH46_RS11340 or DH46_RS07770 or DH46_RS16015) | -
Lysophospholipase L1 (2-acylglycerophosphoethanolamine, n-C14:0) | 1-Acyl-sn-glycero-3-phosphoethanolamine (n-C14:0) + H2O → sn-Glycero-3-phosphoethanolamine + H+ + tetradecanoate (n-C14:0) | cytosol | 3.1.1.5 | DH46_RS15745 or DH46_RS13135 | -
Lysophospholipase L1 (2-acylglycerophosphoethanolamine, n-C14:1) | 1-Acyl-sn-glycero-3-phosphoethanolamine (n-C14:1) + H2O → sn-Glycero-3-phosphoethanolamine + H+ + tetradecenoate (n-C14:1) | cytosol | 3.1.1.5 | DH46_RS15745 or DH46_RS13135 | -
Lysophospholipase L1 (2-acylglycerophosphoethanolamine, n-C16:0) | 1-Acyl-sn-glycero-3-phosphoethanolamine (n-C16:0) + H2O → sn-Glycero-3-phosphoethanolamine + H+ + Hexadecanoate (n-C16:0) | cytosol | 3.1.1.5 | DH46_RS15745 or DH46_RS13135 | -
Lysophospholipase L1 (2-acylglycerophosphoethanolamine, n-C16:1) | 1-Acyl-sn-glycero-3-phosphoethanolamine (n-C16:1) + H2O → sn-Glycero-3-phosphoethanolamine + H+ + Hexadecenoate (n-C16:1) | cytosol | 3.1.1.5 | DH46_RS13135 or DH46_RS15745 | -
Lysophospholipase L1 (2-acylglycerophosphoethanolamine, n-C18:0) | 1-Acyl-sn-glycero-3-phosphoethanolamine (n-C18:0) + H2O → sn-Glycero-3-phosphoethanolamine + H+ + octadecanoate (n-C18:0) | cytosol | 3.1.1.5 | DH46_RS13135 or DH46_RS15745 | -
Lysophospholipase L1 (2-acylglycerophosphoethanolamine, n-C18:1) | 1-Acyl-sn-glycero-3-phosphoethanolamine (n-C18:1) + H2O → sn-Glycero-3-phosphoethanolamine + H+ + octadecenoate (n-C18:1) | cytosol | 3.1.1.5 | DH46_RS15745 or DH46_RS13135 | -
Lysophospholipase L1 (2-acylglycerophosphoglycerol, n-C12:0) | 1-Acyl-sn-glycero-3-phosphoglycerol (n-C12:0) + H2O → laurate + Glycerophosphoglycerol + H+ | cytosol | 3.1.1.5 | DH46_RS15745 or DH46_RS13135 | -
Glycerophosphodiester phosphodiesterase (Glycerophosphoglycerol) | Glycerophosphoglycerol + H2O → Glycerol 3-phosphate + Glycerol + H+ | cytosol | 3.1.4.46 | (DH46_RS12180 or DH46_RS07390) or (DH46_RS07770 or DH46_RS11340 or DH46_RS16015) | -
Lysophospholipase L1 (2-acylglycerophosphoglycerol, n-C14:0) | 1-Acyl-sn-glycero-3-phosphoglycerol (n-C14:0) + H2O → Glycerophosphoglycerol + H+ + tetradecanoate (n-C14:0) | cytosol | 3.1.1.5 | DH46_RS15745 or DH46_RS13135 | -
Lysophospholipase L1 (2-acylglycerophosphoglycerol, n-C14:1) | 1-Acyl-sn-glycero-3-phosphoglycerol (n-C14:1) + H2O → Glycerophosphoglycerol + H+ + tetradecenoate (n-C14:1) | cytosol | 3.1.1.5 | DH46_RS13135 or DH46_RS15745 | -
Lysophospholipase L1 (2-acylglycerophosphoglycerol, n-C16:0) | 1-Acyl-sn-glycero-3-phosphoglycerol (n-C16:0) + H2O → Glycerophosphoglycerol + H+ + Hexadecanoate (n-C16:0) | cytosol | 3.1.1.5 | DH46_RS13135 or DH46_RS15745 | -
Lysophospholipase L1 (2-acylglycerophosphoglycerol, n-C16:1) | 1-Acyl-sn-glycero-3-phosphoglycerol (n-C16:1) + H2O → Glycerophosphoglycerol + H+ + Hexadecenoate (n-C16:1) | cytosol | 3.1.1.5 | DH46_RS13135 or DH46_RS15745 | -
Lysophospholipase L1 (2-acylglycerophosphoglycerol, n-C18:0) | 1-Acyl-sn-glycero-3-phosphoglycerol (n-C18:0) + H2O → Glycerophosphoglycerol + H+ + octadecanoate (n-C18:0) | cytosol | 3.1.1.5 | DH46_RS15745 or DH46_RS13135 | -
Lysophospholipase L1 (2-acylglycerophosphoglycerol, n-C18:1) | 1-Acyl-sn-glycero-3-phosphoglycerol (n-C18:1) + H2O → Glycerophosphoglycerol + H+ + octadecenoate (n-C18:1) | cytosol | 3.1.1.5 | DH46_RS13135 or DH46_RS15745 | -
Lysophospholipase L2 (2-acylglycerophosphotidate, n-C12:0) | 2-dodecanoyl-sn-glycerol 3-phosphate + H2O → laurate + Glycerol 3-phosphate + 2 H+ | cytosol | 3.1.1.5 | DH46_RS15745 or DH46_RS13135 | -
Lysophospholipase L2 (2-acylglycerophosphotidate, n-C14:0) | 2-tetradecanoyl-sn-glycerol 3-phosphate + H2O → Glycerol 3-phosphate + 2 H+ + tetradecanoate (n-C14:0) | cytosol | 3.1.1.5 | DH46_RS15745 or DH46_RS13135 | -
Lysophospholipase L2 (2-acylglycerophosphotidate, n-C14:1) | 2-tetradec-7-enoyl-sn-glycerol 3-phosphate + H2O → Glycerol 3-phosphate + 2 H+ + tetradecenoate (n-C14:1) | cytosol | 3.1.1.5 | DH46_RS15745 or DH46_RS13135 | -
Lysophospholipase L2 (2-acylglycerophosphotidate, n-C16:0) | 2-hexadecanoyl-sn-glycerol 3-phosphate + H2O → Glycerol 3-phosphate + 2 H+ + Hexadecanoate (n-C16:0) | cytosol | 3.1.1.5 | DH46_RS15745 or DH46_RS13135 | -
Lysophospholipase L2 (2-acylglycerophosphotidate, n-C16:1) | 2-hexadec-9-enoyl-sn-glycerol 3-phosphate + H2O → Glycerol 3-phosphate + 2 H+ + Hexadecenoate (n-C16:1) | cytosol | 3.1.1.5 | DH46_RS13135 or DH46_RS15745 | -
Lysophospholipase L2 (2-acylglycerophosphotidate, n-C18:0) | 2-octadecanoyl-sn-glycerol 3-phosphate + H2O → Glycerol 3-phosphate + 2 H+ + octadecanoate (n-C18:0) | cytosol | 3.1.1.5 | DH46_RS15745 or DH46_RS13135 | -
Lysophospholipase L2 (2-acylglycerophosphotidate, n-C18:1) | 2-octadec-11-enoyl-sn-glycerol 3-phosphate + H2O → Glycerol 3-phosphate + 2 H+ + octadecenoate (n-C18:1) | cytosol | 3.1.1.5 | DH46_RS15745 or DH46_RS13135 | -
Lysophospholipase L2 (2-acylglycerophosphoethanolamine, n-C12:0) | 2-Acyl-sn-glycero-3-phosphoethanolamine (n-C12:0) + H2O → laurate + sn-Glycero-3-phosphoethanolamine + H+ | cytosol | 3.1.1.5 | DH46_RS15745 or DH46_RS13135 | -
Lysophospholipase L2 (2-acylglycerophosphoethanolamine, n-C14:0) | 2-Acyl-sn-glycero-3-phosphoethanolamine (n-C14:0) + H2O → sn-Glycero-3-phosphoethanolamine + H+ + tetradecanoate (n-C14:0) | cytosol | 3.1.1.5 | DH46_RS13135 or DH46_RS15745 | -
Lysophospholipase L2 (2-acylglycerophosphoethanolamine, n-C14:1) | 2-Acyl-sn-glycero-3-phosphoethanolamine (n-C14:1) + H2O → sn-Glycero-3-phosphoethanolamine + H+ + tetradecenoate (n-C14:1) | cytosol | 3.1.1.5 | DH46_RS13135 or DH46_RS15745 | -
Lysophospholipase L2 (2-acylglycerophosphoethanolamine, n-C16:0) | 2-Acyl-sn-glycero-3-phosphoethanolamine (n-C16:0) + H2O → sn-Glycero-3-phosphoethanolamine + H+ + Hexadecanoate (n-C16:0) | cytosol | 3.1.1.5 | DH46_RS15745 or DH46_RS13135 | -
Lysophospholipase L2 (2-acylglycerophosphoethanolamine, n-C16:1) | 2-Acyl-sn-glycero-3-phosphoethanolamine (n-C16:1) + H2O → sn-Glycero-3-phosphoethanolamine + H+ + Hexadecenoate (n-C16:1) | cytosol | 3.1.1.5 | DH46_RS13135 or DH46_RS15745 | -
Lysophospholipase L2 (2-acylglycerophosphoethanolamine, n-C18:0) | 2-Acyl-sn-glycero-3-phosphoethanolamine (n-C18:0) + H2O → sn-Glycero-3-phosphoethanolamine + H+ + octadecanoate (n-C18:0) | cytosol | 3.1.1.5 | DH46_RS13135 or DH46_RS15745 | -
Lysophospholipase L2 (2-acylglycerophosphoethanolamine, n-C18:1) | 2-Acyl-sn-glycero-3-phosphoethanolamine (n-C18:1) + H2O → sn-Glycero-3-phosphoethanolamine + H+ + octadecenoate (n-C18:1) | cytosol | 3.1.1.5 | DH46_RS13135 or DH46_RS15745 | -
Lysophospholipase L2 (2-acylglycerophosphoglycerol, n-C12:0) | 2-Acyl-sn-glycero-3-phosphoglycerol (n-C12:0) + H2O → laurate + Glycerophosphoglycerol + H+ | cytosol | 3.1.1.5 | DH46_RS15745 or DH46_RS13135 | -
Lysophospholipase L2 (2-acylglycerophosphoglycerol, n-C14:0) | 2-Acyl-sn-glycero-3-phosphoglycerol (n-C14:0) + H2O → Glycerophosphoglycerol + H+ + tetradecanoate (n-C14:0) | cytosol | 3.1.1.5 | DH46_RS13135 or DH46_RS15745 | -
Lysophospholipase L2 (2-acylglycerophosphoglycerol, n-C14:1) | 2-Acyl-sn-glycero-3-phosphoglycerol (n-C14:1) + H2O → Glycerophosphoglycerol + H+ + tetradecenoate (n-C14:1) | cytosol | 3.1.1.5 | DH46_RS15745 or DH46_RS13135 | -
Lysophospholipase L2 (2-acylglycerophosphoglycerol, n-C16:0) | 2-Acyl-sn-glycero-3-phosphoglycerol (n-C16:0) + H2O → Glycerophosphoglycerol + H+ + Hexadecanoate (n-C16:0) | cytosol | 3.1.1.5 | DH46_RS13135 or DH46_RS15745 | -
Lysophospholipase L2 (2-acylglycerophosphoglycerol, n-C16:1) | 2-Acyl-sn-glycero-3-phosphoglycerol (n-C16:1) + H2O → Glycerophosphoglycerol + H+ + Hexadecenoate (n-C16:1) | cytosol | 3.1.1.5 | DH46_RS15745 or DH46_RS13135 | -
Lysophospholipase L2 (2-acylglycerophosphoglycerol, n-C18:0) | 2-Acyl-sn-glycero-3-phosphoglycerol (n-C18:0) + H2O → Glycerophosphoglycerol + H+ + octadecanoate (n-C18:0) | cytosol | 3.1.1.5 | DH46_RS13135 or DH46_RS15745 | -
Lysophospholipase L2 (2-acylglycerophosphoglycerol, n-C18:1) | 2-Acyl-sn-glycero-3-phosphoglycerol (n-C18:1) + H2O → Glycerophosphoglycerol + H+ + octadecenoate (n-C18:1) | cytosol | 3.1.1.5 | DH46_RS13135 or DH46_RS15745 | -

Genes: DH46_RS12750, DH46_RS15980, DH46_RS11630, DH46_RS06285, 931449.3.1542.peg, DH46_RS18100, DH46_RS13360, DH46_RS0103395, DH46_RS12935, DH46_RS13540, DH46_RS12745, DH46_RS10020, DH46_RS14200, DH46_RS13130, DH46_RS13125, DH46_RS07390, DH46_RS12180, DH46_RS11340, DH46_RS07770, DH46_RS16015, DH46_RS15745, DH46_RS13135, DH46_RS13045

Subsystem: Glycerophospholipid metabolism